beta-Alanine metabolism in Helicobacter pylori (strain Lithuania75)
Subsystem of Path2Models BMID000000142168, a genome-scale metabolic model of Helicobacter pylori (strain Lithuania75). It holds 3 reactions and 3 genes.
The model assigns no subsystems; reactions are grouped by the KEGG pathway of their KEGG reaction, so a group may be only a fragment of its pathway. Arrows are two-way because the pipeline did not curate directions.

reaction | equation | compartment | EC | gene rule | PMID
MNXR4895_i: S-adenosylmethioninamine:spermidine 3-aminopropyltransferase | H(+) + 5'-S-methyl-5'-thioadenosine + spermine(4+) <-> spermidine(3+) + S-adenosylmethioninaminium | intracellular | 2.5.1.16, 2.5.1.22 | HPLT_04215 | -
MNXR4088_i: (R)-Pantoate:beta-alanine ligase (AMP-forming) | H(+) + diphosphate(3-) + AMP + (R)-pantothenate <-> beta-alanine zwitterion + ATP + (R)-pantoate | intracellular | 6.3.2.1 | HPLT_00030 | -
MNXR855_i: L-aspartate 1-carboxy-lyase (beta-alanine-forming) | H(+) + L-aspartate(1-) <-> CO(2) + beta-alanine zwitterion | intracellular | 4.1.1.11, 4.1.1.15 | HPLT_00170 | -

Genes: HPLT_04215, HPLT_00030, HPLT_00170